AGORA2 Campylobacter jejuni subsp jejuni 260 94, a genome-scale metabolic model of Campylobacter jejuni subsp jejuni 260 94: subsystems with one or two reactions

Ascorbate and aldarate metabolism
1. 2-Dehydro-3-deoxy-L-arabinonate hydro-lyase, EC 4.2.1.43
   2-Dehydro-3-deoxy-L-pentonate -> 2,5-Dioxopentanoate + H2O  (cytosol)
   Genes: CJJ26094_RS02030 or WP_002855490.1
2. 5-Dehydro-4-deoxy-D-glucarate hydro-lyase (decarboxylating), irreversible
   5-Dehydro-4-deoxy-D-glucarate + H+ -> 2,5-Dioxopentanoate + CO2 + H2O  (cytosol)
   Genes: WP_002855304.1

Benzoate degradation
1. 4-oxalocrotonate tautomerase, EC 5.3.2.6
   2-Hydroxymuconate <-> 4-Oxalocrotonate  (cytosol)
   Genes: CJJ26094_RS05415
2. 4-carboxymuconolactone decarboxylase, EC 4.1.1.44
   2-Carboxy-2,5-dihydro-5-oxofuran-2-acetate + H+ -> 5-Oxo-4,5-dihydrofuran-2-acetate + CO2  (cytosol)
   Genes: CJJ26094_RS02625 or WP_002854779.1

Butanoate metabolism
1. 2-hydroxyglutarate dehydrogenase, EC 1.1.99.2
   2-Oxoglutarate + H+ + NADH <-> 2-hydroxyglutarate + NAD+  (cytosol)
   Genes: WP_004297909.1

Aminobenzoate degradation
1. 4 hydroxybenzoate carboxy lyase phenol forming
   4-hydroxybenzoate + H+ <-> CO2 + Phenol  (cytosol)
   Genes: WP_002853806.1 or WP_002927035.1 or CJJ26094_RS01590
2. Acylamide aminohydrolase, EC 3.5.1.4
   Benzamide + H2O -> benzoate + Ammonium  (cytosol)
   Genes: CJJ26094_RS06330

Plant polysaccharide degradation
1. UDP-apiose:apigenin 7-O-beta-D-glucoside 2-O-beta-D-apiofuranosyltransferase
   Apigenin 7-O-beta-D-glucoside + UDP-apiose <-> Apigenin 7-O-[beta-D-apiosyl-(1->2)-beta-D-glucoside] + H+ + UDP  (cytosol)
   Genes: CJJ26094_RS06590

Steroid metabolism
1. Acetyl-CoA:cortisol O-acetyltransferase
   Acetyl-CoA + cortisol <-> CoA + Hydrocortisone acetate  (cytosol)
   Genes: WP_002857174.1

Fatty acid oxidation
1. Acetyl Coenzyme A Acp Transacylase, EC 2.3.1.38
   acyl carrier protein + Acetyl-CoA <-> Acetyl-ACP + CoA  (cytosol)
   Genes: CJJ26094_RS02715 and (CJJ26094_RS05680 or CJJ26094_RS08005)
2. Palmitoyl-CoA:retinol O-acyltransferase
   O2 + Palmitoyl-CoA (n-C16:0CoA) + All-trans-Retinol -> Retinyl Palmitate + CoA + H2O  (cytosol)
   Genes: WP_002855037.1 or CJJ26094_RS03830

Nucleotide salvage pathway
1. Adenine Phosphoribosyltransferase, EC 2.4.2.7, 2.4.2.8
   Adenine + 5-Phospho-alpha-D-ribose 1-diphosphate -> AMP + Diphosphate  (cytosol)
   Genes: WP_002853872.1 or CJJ26094_RS06155
2. uracil phosphoribosyltransferase, EC 2.4.2.9
   5-Phospho-alpha-D-ribose 1-diphosphate + uracil -> Diphosphate + UMP  (cytosol)
   Genes: unknown gene and (CJJ26094_RS07930 or WP_002853854.1)

Transport, extracellular
1. Benzamide diffusion extracellular to periplasm
   Benzamide [extracellular space] <-> Benzamide [periplasm]

C5-branched dibasic acid metabolism
1. (3S)-citryl-CoA oxaloacetate-lyase (acetyl-CoA-forming)
   (3S)-Citryl-CoA <-> Acetyl-CoA + H+ + Oxaloacetate  (cytosol)
   Genes: WP_002880964.1 or CJJ26094_RS01660

Toluene degradation
1. 4-Carboxymethyl-4-methylbut-2-en-1,4-olide methylmutase
   4-Methylmuconolactone <-> 3-Methylmuconolactone  (cytosol)
   Genes: WP_002854813.1

Squalene and cholesterol synthesis
1. Diphosphomevalonate Decarboxylase, Cytosol
   (R)-5-Diphosphomevalonate + ATP -> ADP + CO2 + Isopentenyl diphosphate + phosphate  (cytosol)
   Genes: WP_002853624.1
2. (2E,6E)-farnesyl-diphosphate diphosphate-lyase(alpha-farnesene-forming)
   Farnesyl diphosphate <-> alpha-Farnesene + Diphosphate  (cytosol)
   Genes: CJJ26094_RS00765 or WP_002856130.1

Starch and sucrose metabolism
1. Glucose-1-phosphate cytidylyltransferase (EC 2.7.7.33)
   CTP + D-Glucose 1-phosphate + H+ <-> CDPglucose + Diphosphate  (cytosol)
   Genes: WP_002855390.1 or CJJ26094_RS02080
2. Sucrose:sucrose 1F-beta-D-fructosyltransferase
   2 Sucrose <-> 1F-beta-D-Fructosylsucrose + D-glucose  (cytosol)
   Genes: WP_002853580.1 or WP_010790764.1 or CJJ26094_RS05230

tRNA Charging
1. glutamyl-tRNA reductase, EC 1.2.1.70
   L-Glutamyl-tRNA(Glu) + H+ + NADPH -> L-Glutamate 1-semialdehyde + NADP+ + tRNA (Glu)  (cytosol)
   Genes: CJJ26094_RS03155 or WP_002854989.1
2. Glutamyl-tRNA synthetase, EC 6.1.1.17
   ATP + L-glutamate + tRNA (Glu) -> AMP + L-Glutamyl-tRNA(Glu) + Diphosphate  (cytosol)
   Genes: CJJ26094_RS07940

Geraniol degradation
1. geranoyl-CoA:carbon-dioxide ligase (ADP-forming)
   ATP + cis-Geranyl-CoA + Bicarbonate <-> ADP + H+ + Isohexenyl-glutaconyl-CoA + phosphate  (cytosol)
   Genes: CJJ26094_RS00960
2. geranial:NAD+ oxidoreductase
   H2O + NAD+ + trans-Citral <-> Geranic acid + 2 H+ + NADH  (cytosol)
   Genes: WP_002853704.1 or CJJ26094_RS06660

Taurine and hypotaurine metabolism
1. 3-Sulfoalanine Carboxy-Lyase, EC 4.1.1.15, 4.1.1.29
   L-cysteate(1-) + H+ -> CO2 + Taurine  (cytosol)
   Genes: WP_032581867.1 or CJJ26094_RS01200
2. L-arginine:taurine amidinotransferase
   L-arginine + Taurine <-> Ornithine + Taurocyamine  (cytosol)
   Genes: CJJ26094_RS05465 or WP_002854543.1

Histone phosphorylation
1. [Protein]-L-serine epimerase
   Protein serine <-> [Protein]-D-serine  (cytosol)
   Genes: CJJ26094_RS00855 or WP_004298135.1
2. ATP:protein-L-histidine N(pi)-phosphotransferase
   ATP + Protein histidine -> ADP + H+ + Protein N-pros-phosphohistidine  (cytosol)
   Genes: CJJ26094_RS03835 or WP_002855173.1

Nicotine degradation
1. Methylitaconate delta2-delta3-isomerase
   Methylitaconate <-> 2,3-Dimethylmaleate  (cytosol)
   Genes: WP_004297946.1

Limonene and pinene degradation
1. cis-2-Methyl-5-isopropylhexa-2,5-dienal dehydrogenase
   cis-2-Methyl-5-isopropylhexa-2,5-dienal + H2O + NAD+ <-> cis-2-Methyl-5-isopropylhexa-2,5-dienoic acid + 2 H+ + NADH  (cytosol)
   Genes: WP_002853704.1 or CJJ26094_RS06660
2. trans-2-Methyl-5-isopropylhexa-2,5-dienal dehydrogenase
   H2O + NAD+ + trans-2-Methyl-5-isopropylhexa-2,5-dienal <-> 2 H+ + NADH + trans-2-Methyl-5-isopropylhexa-2,5-dienoic acid  (cytosol)
   Genes: WP_002853704.1 or CJJ26094_RS06660

Naphthalene degradation
1. Spore photoproduct lyase (EC 4.1.99.-)
   2-Methylnaphthalene + Fumarate -> Naphthyl-2-methyl-succinic acid  (cytosol)
   Genes: WP_002855088.1

Cyanoamino acid metabolism
1. (Z)-phenylacetaldehyde-oxime hydro-lyase
   (Z)-Phenylacetaldehyde oxime <-> Benzyl cyanide + H2O  (cytosol)
   Genes: CJJ26094_RS01835 or WP_004297821.1

Oxidative phosphorylation
1. Inorganic Diphosphatase, EC 3.6.1.1
   H2O + Diphosphate -> H+ + 2 phosphate  (cytosol)
   Genes: WP_002855031.1 or CJJ26094_RS03625

Carbon fixation in photosynthetic organisms
1. Sedoheptulose 1,7-bisphosphate 1-phosphohydrolase
   H2O + Sedoheptulose 1,7-bisphosphate -> phosphate + Sedoheptulose 7-phosphate  (cytosol)
   Genes: CJJ26094_RS00570

Isoquinoline alkaloid biosynthesis
1. S-Adenosyl-L-methionine:unsaturated-phospholipid methyltransferase
   S-Adenosyl-L-methionine + Phospholipid olefinic fatty acid <-> S-Adenosyl-L-homocysteine + H+ + Phospholipid methylene fatty acid  (cytosol)
   Genes: CJJ26094_RS05660

Selenoamino acid metabolism
1. Selenate Adenylyltransferase, EC 2.7.7.4
   ATP + H+ + selenate -> Adenylylselenate + Diphosphate  (cytosol)
   Genes: WP_002852731.1
2. Selenophosphate Synthase, EC 2.7.9.3
   ATP + H2O + Selenide -> AMP + phosphate + Selenophosphate  (cytosol)
   Genes: CJJ26094_RS02415

Bile acid synthesis
1. Alcohol Dehydrogenase Bile Acid Biosynthesis
   NAD+ + 5beta-cholestane-3alpha,7alpha,26-triol <-> H+ + NADH + 3alpha,7alpha-dihydroxy-5beta-cholestan-26-al  (cytosol)
   Genes: CJJ26094_RS02610